Coproplasma_avistercoris_corn_gapFilled_adapted (ParkinsonLab/Chicken_microbiome): starch biosynthesis
Organism: an organism or community that the file does not name
14 reactions and 5 genes.

1. ATP:alpha-D-glucose-1-phosphate adenylyltransferase (rxn00695_c0), EC 2.7.7.27
   ATP + Glucose-1-phosphate ⇌ PPi + ADPglucose  (cytosol)
   Genes: k141_568_2643_1621
   KEGG R00948; MetaNetX MNXR100243

2. glycogen synthase (ADPGlc) (rxn08615_c0), EC 2.4.1.21
   ADPglucose + glycogen(n-1) → ADP + Glycogen  (cytosol)
   Genes: k141_568_1407_19

3. 1,4-alpha-glucan branching enzyme (rxn09399_c0), EC 2.4.1.18
   Amylose ⇌ Glycogen  (cytosol)
   Genes: k141_638_10861_8975

4. alpha-D-Glucose 1-phosphate 1,6-phosphomutase (rxn00704_c0), EC 5.4.2.2, 2.7.5.1
   Glucose-1-phosphate ⇌ D-glucose-6-phosphate  (cytosol)
   Genes: k141_209_825_2357
   KEGG R08639; MetaNetX MNXR102548

5. D-glucose-6-phosphate aldose-ketose-isomerase (rxn00558_c0), EC 5.3.1.9
   D-glucose-6-phosphate ⇌ D-fructose-6-phosphate  (cytosol)
   Genes: k141_691_5451_4084
   KEGG R00771; MetaNetX MNXR106678

6. beta-D-Glucose 6-phosphate ketol-isomerase (rxn02380_c0), EC 5.3.1.9
   beta-D-Glucose 6-phosphate ⇌ D-fructose-6-phosphate  (cytosol)
   Genes: k141_691_5451_4084

7. alpha-D-Glucose 6-phosphate ketol-isomerase (rxn01977_c0), EC 5.3.1.9
   D-glucose-6-phosphate ⇌ beta-D-Glucose 6-phosphate  (cytosol)
   Genes: k141_691_5451_4084

8. alpha-D-glucose 1,6-phosphomutase (rxn12204_c0), EC 5.4.2.2, 2.7.5.1
   Glucose-1-phosphate ⇌ beta-D-Glucose 6-phosphate  (cytosol)
   Genes: k141_209_825_2357

9. D-Ribose 1,5-phosphomutase (rxn00778_c0), EC 5.4.2.2, 2.7.5.1
   Ribose 1-phosphate ⇌ ribose-5-phosphate  (cytosol)
   Genes: k141_209_825_2357
   MetaNetX MNXR106810

10. alpha-D-Hexose 1-phosphate 1,6-phosphomutase (rxn02379_c0), EC 5.4.2.2, 2.7.5.1
   alpha-D-Hexose 1-phosphate ⇌ alpha-D-Hexose 6-phosphate  (cytosol)
   Genes: k141_209_825_2357
   KEGG R03319; MetaNetX MNXR108091

11. 1,4-alpha-glucan branching enzyme (glycogen -> bglycogen) (rxn08605_c0), EC 2.4.1.18
   branching glycogen → Glycogen  (cytosol)
   Genes: k141_638_10861_8975

12. D-Ribose 1,5-phosphomutase (rxn15115_c0), EC 5.4.2.2, 2.7.5.1
   Ribose 1-phosphate ⇌ alpha-D-Ribose 5-phosphate  (cytosol)
   Genes: k141_209_825_2357

13. alpha-D-Glucose 6-phosphate ketol-isomerase (rxn15364_c0), EC 5.3.1.9
   6-O-phosphonato-alpha-D-glucopyranose ⇌ 6-O-phosphonato-beta-D-fructofuranose  (cytosol)
   Genes: k141_691_5451_4084

14. rxn90051_c0, EC 2.4.1.21
   H2O + 4 ATP + 4 Glucose-1-phosphate → 4 ADP + 4 PPi + glycogen(n-1)  (cytosol)
   Genes: k141_568_1407_19

Genes: k141_691_5451_4084, k141_568_2643_1621, k141_209_825_2357, k141_638_10861_8975, k141_568_1407_19